Pentose phosphate pathway in an organism or community that the file does not name
Subsystem of EColiGenomeScale (ECGS) (klamt-lab/CommModelPy), a genome-scale metabolic model of an organism or community that the file does not name. It holds 12 reactions.
The model file names no subsystems; reactions are grouped by the subsystem or pathway that their identifiers have in BiGG, VMH, KEGG or MetaCyc, so a group may be only a fragment of its pathway.

1. Glucose 6-phosphate dehydrogenase (G6PDH2r), EC 1.1.1.363, 1.1.1.49
   D-Glucose6-phosphate + Nicotinamideadeninedinucleotidephosphate <=> 6-phospho-D-glucono-1,5-lactone + H+ + Nicotinamideadeninedinucleotidephosphate-reduced  (cytosol)

2. 6-phosphogluconolactonase (PGL), EC 3.1.1.31
   6-phospho-D-glucono-1,5-lactone + H2O => 6-Phospho-D-gluconate + H+  (cytosol)

3. 6-phosphogluconate dehydratase (EDD), EC 4.2.1.12
   6-Phospho-D-gluconate => 2-Dehydro-3-deoxy-D-gluconate6-phosphate + H2O  (cytosol)

4. 2-dehydro-3-deoxy-phosphogluconate aldolase (EDA), EC 4.1.2.14, 4.1.2.55
   2-Dehydro-3-deoxy-D-gluconate6-phosphate => Glyceraldehyde3-phosphate + Pyruvate  (cytosol)

5. Transaldolase (TALA), EC 2.2.1.2
   Glyceraldehyde3-phosphate + Sedoheptulose7-phosphate <=> D-Erythrose4-phosphate + D-Fructose6-phosphate  (cytosol)

6. Sedoheptulose 1,7-bisphosphate D-glyceraldehyde-3-phosphate-lyase (FBA3), EC 4.1.2, 4.1.2.13
   Sedoheptulose1,7-bisphosphate <=> Dihydroxyacetonephosphate + D-Erythrose4-phosphate  (cytosol)

7. Transketolase (TKT2), EC 2.2.1.1
   D-Erythrose4-phosphate + D-Xylulose5-phosphate <=> D-Fructose6-phosphate + Glyceraldehyde3-phosphate  (cytosol)

8. Transketolase (TKT1), EC 2.2.1.1
   alpha-D-Ribose5-phosphate + D-Xylulose5-phosphate <=> Glyceraldehyde3-phosphate + Sedoheptulose7-phosphate  (cytosol)

9. Phosphofructokinase (s7p) (PFK_3), EC 2.7.1, 2.7.1.11
   ATP + Sedoheptulose7-phosphate => ADP + H+ + Sedoheptulose1,7-bisphosphate  (cytosol)

10. Phosphogluconate dehydrogenase (GND), EC 1.1.1.351, 1.1.1.44
   6-Phospho-D-gluconate + Nicotinamideadeninedinucleotidephosphate => CO2 + Nicotinamideadeninedinucleotidephosphate-reduced + D-Ribulose5-phosphate  (cytosol)

11. Ribulose 5-phosphate 3-epimerase (RPE), EC 5.1.3.1
   D-Ribulose5-phosphate <=> D-Xylulose5-phosphate  (cytosol)

12. Ribose-5-phosphate isomerase (RPI), EC 5.3.1.6
   alpha-D-Ribose5-phosphate <=> D-Ribulose5-phosphate  (cytosol)